Nostoc_sp__PCC_7107_net_KBase_model (jackmeersman/ComputationalBiologyResearch): Terpenoid backbone biosynthesis
Organism: Nostoc sp. PCC 7107
14 reactions and 12 genes.
The model file names no subsystems; reactions are grouped by the subsystem or pathway that their identifiers have in BiGG, VMH, KEGG or MetaCyc, so a group may be only a fragment of its pathway.

1. dimethyallyl diphosphate:NADP+ oxidoreductase (rxn04996_c0), EC 1.17.1.2
   NADPH + H+ + 1-Hydroxy-2-methyl-2-butenyl 4-diphosphate -> H2O + NADP + DMAPP  (cytosol_0)
   Genes: kb|g.26316.CDS.1887

2. Isopentenyl-diphosphate delta3-delta2-isomerase (rxn00830_c0), EC 5.3.3.2
   Isopentenyldiphosphate <-> DMAPP  (cytosol_0)
   Genes: kb|g.26316.CDS.5158

3. Dimethylallyl-diphosphate:isopentenyl-diphosphate (rxn01213_c0), EC 2.5.1.1
   Isopentenyldiphosphate + DMAPP -> PPi + H+ + Geranyldiphosphate  (cytosol_0)
   Genes: (kb|g.26316.CDS.519) and (kb|g.26316.CDS.519) and (kb|g.26316.CDS.519)

4. Geranyl-diphosphate:isopentenyl-diphosphate geranyltrans-transferase (rxn01466_c0), EC 2.5.1.10
   Isopentenyldiphosphate + Geranyldiphosphate -> PPi + H+ + Farnesyldiphosphate  (cytosol_0)
   Genes: ((kb|g.26316.CDS.1446)) or ((kb|g.26316.CDS.519) and (kb|g.26316.CDS.519) and (kb|g.26316.CDS.519)) or ((kb|g.26316.CDS.519))

5. trans trans Farnesyl diphosphate isopentenyl diphosphate farnesyltranstransferase (rxn01486_c0), EC 2.5.1.29
   Isopentenyldiphosphate + Farnesyldiphosphate -> PPi + H+ + Geranylgeranyl diphosphate  (cytosol_0)
   Genes: ((kb|g.26316.CDS.519)) or ((kb|g.26316.CDS.1446)) or ((kb|g.26316.CDS.4640))

6. Undecaprenyl diphosphate synthase (rxn09345_c0), EC 2.5.1.31
   8 Isopentenyldiphosphate + Farnesyldiphosphate <-> 8 PPi + 8 H+ + Bactoprenyl diphosphate  (cytosol_0)
   Genes: kb|g.26316.CDS.443 or kb|g.26316.CDS.3114

7. 1-Deoxy-D-xylulose-5-phosphate isomeroreductase (rxn03958_c0), EC 1.1.1.267
   NADP + 2-C-methyl-D-erythritol4-phosphate <-> NADPH + H+ + 1-deoxy-D-xylulose5-phosphate  (cytosol_0)
   Genes: kb|g.26316.CDS.511

8. 1-hydroxy-2-methyl-2-(E)-butenyl 4-diphosphate reductase (dmpp) (rxn08352_c0), EC 1.17.1.2
   NADH + H+ + 1-Hydroxy-2-methyl-2-butenyl 4-diphosphate -> H2O + NAD + DMAPP  (cytosol_0)
   Genes: kb|g.26316.CDS.1887

9. ATP:(R)-mevalonate 5-phosphotransferase (rxn01607_c0), EC 2.7.1.36
   ATP + Mevalonic acid <-> ADP + H+ + 5-phosphomevalonate  (cytosol_0)
   Genes: kb|g.26316.CDS.2528

10. isopentenyl diphosphate NAD oxidoreductase (rxn08756_c0), EC 1.17.1.2
   NADH + H+ + 1-Hydroxy-2-methyl-2-butenyl 4-diphosphate -> H2O + NAD + Isopentenyldiphosphate  (cytosol_0)
   Genes: kb|g.26316.CDS.1887

11. CTP: 2-C-Methyl-D-erythritol 4-phosphate cytidylyltransferase (rxn03907_c0), EC 2.7.7.60
   CTP + 2-C-methyl-D-erythritol4-phosphate <-> PPi + 4--cytidine5-diphospho-2-C-methyl-D-erythritol  (cytosol_0)
   Genes: kb|g.26316.CDS.1256

12. ATP 4 Cytidine 5 diphospho 2 C methyl D erythritol 2 phosphotransferase (rxn03908_c0), EC 2.7.1.148
   ATP + 4--cytidine5-diphospho-2-C-methyl-D-erythritol <-> ADP + H+ + 2-phospho-4--cytidine5-diphospho-2-C-methyl-D-erythritol  (cytosol_0)
   Genes: kb|g.26316.CDS.5680

13. 2 Phospho 4 cytidine 5 diphospho 2 C methyl D erythritol CMP lyase cyclizing (rxn03910_c0), EC 4.6.1.12
   2-phospho-4--cytidine5-diphospho-2-C-methyl-D-erythritol <-> CMP + 2-C-methyl-D-erythritol2-4-cyclodiphosphate  (cytosol_0)
   Genes: kb|g.26316.CDS.4656

14. isopentenyl-diphosphate:NAD(P)+ oxidoreductase (rxn04113_c0), EC 1.17.1.2
   NADPH + H+ + 1-Hydroxy-2-methyl-2-butenyl 4-diphosphate -> H2O + NADP + Isopentenyldiphosphate  (cytosol_0)
   Genes: kb|g.26316.CDS.1887

Genes: kb|g.26316.CDS.1887, kb|g.26316.CDS.519, kb|g.26316.CDS.1446, kb|g.26316.CDS.4640, kb|g.26316.CDS.511, kb|g.26316.CDS.5158, kb|g.26316.CDS.4656, kb|g.26316.CDS.5680, kb|g.26316.CDS.2528, kb|g.26316.CDS.1256, kb|g.26316.CDS.443, kb|g.26316.CDS.3114